A KEGG organism pathway
Organism: Helicobacter pylori Lithuania75 (Prokaryotes > Bacteria > Campylobacterota > Helicobacter)
Derived from the reference map by orthology, which does not show that the pathway is active here.

Reactions
Formamide => Ammonia. Formamide + H2O <=> Formate + Ammonia (R00524, EC 3.5.1.49). Catalysed by formamidase: amiF (HPLT_06195).
L-Asparagine => L-Aspartate. L-Asparagine + H2O <=> L-Aspartate + Ammonia (R00485, EC 3.5.1.1). Catalysed by L-asparaginase: HPLT_03620.
3-Cyano-L-alanine => gamma-Glutamyl-beta-cyanoalanine. 3-Cyano-L-alanine + L-Glutamate <=> gamma-Glutamyl-beta-cyanoalanine + H2O (R03970, EC 2.3.2.2). Catalysed by gamma-glutamyltranspeptidase / glutathione hydrolase: HPLT_05565.
3-Aminopropiononitrile => gamma-Glutamyl-beta-aminopropiononitrile. 3-Aminopropiononitrile + L-Glutamate <=> gamma-Glutamyl-beta-aminopropiononitrile + H2O (R03971, EC 2.3.2.2). Catalysed by gamma-glutamyltranspeptidase / glutathione hydrolase: HPLT_05565.
Glycine <=> L-Serine. 5,10-Methylenetetrahydrofolate + Glycine + H2O <=> Tetrahydrofolate + L-Serine (R00945, EC 2.1.2.1). Catalysed by glycine hydroxymethyltransferase: HPLT_00960.

The pathway described above: Cyanoamino acid metabolism - Helicobacter pylori Lithuania75
KEGG pathway hph00460
Class: Metabolism > Metabolism of other amino acids
